Cardiolipin Biosynthesis CL(i-13:0/i-22:0/i-20:0/i-14:0) (SMP0060438, PW061388)

Organism: Homo sapiens
Category: Disease

Steps
1. NADH + Dihydroxyacetone phosphate + Hydrogen Ion => NAD + Glycerol 3-phosphate; enzyme: Glycerol-3-phosphate dehydrogenase [NAD(+)], cytoplasmic (GPD1)
2. Isotridecanoyl-CoA + Glycerol 3-phosphate => Coenzyme A + LPA(i-13:0/0:0); enzyme: Glycerol-3-phosphate acyltransferase 1, mitochondrial (GPAM)
3. LPA(i-13:0/0:0) + Isodocosanoyl-CoA => Coenzyme A + PA(i-13:0/i-22:0); enzyme: 1-acyl-sn-glycerol-3-phosphate acyltransferase epsilon (AGPAT5)
4. Cytidine triphosphate + PA(i-13:0/i-22:0) => CDP-DG(i-13:0/i-22:0) + Pyrophosphate; enzyme: Phosphatidate cytidylyltransferase 2 (CDS2); EC 2.7.7.41
5. CDP-DG(i-13:0/i-22:0) + Glycerol 3-phosphate => Cytidine monophosphate + PGP(i-13:0/i-22:0); enzyme: CDP-diacylglycerol--glycerol-3-phosphate 3-phosphatidyltransferase, mitochondrial (PGS1); EC 2.7.8.5
6. Water + PGP(i-13:0/i-22:0) => PG(i-13:0/i-22:0) + Phosphate; enzyme: Phosphatidylglycerophosphatase and protein-tyrosine phosphatase 1 (PTPMT1)
7. PG(i-13:0/i-22:0) + CDP-DG(i-20:0/i-14:0) => Cytidine monophosphate + CL(i-13:0/i-22:0/i-20:0/i-14:0); enzyme: Cardiolipin synthase (CRLS1)

Linked pathways
Glycolysis via Dihydroxyacetone phosphate

Proteins
Phosphatidate cytidylyltransferase 2 (CDS2, O95674); Cardiolipin synthase (CRLS1, Q9UJA2); CDP-diacylglycerol--glycerol-3-phosphate 3-phosphatidyltransferase, mitochondrial (PGS1, Q32NB8); Glycerol-3-phosphate acyltransferase 1, mitochondrial (GPAM, Q9HCL2); Glycerol-3-phosphate dehydrogenase [NAD(+)], cytoplasmic (GPD1, P21695); Phosphatidylglycerophosphatase and protein-tyrosine phosphatase 1 (PTPMT1, Q8WUK0); 1-acyl-sn-glycerol-3-phosphate acyltransferase epsilon (AGPAT5, Q9NUQ2)

Metabolites
CDP-DG(i-13:0/i-22:0); CDP-DG(i-20:0/i-14:0); CL(i-13:0/i-22:0/i-20:0/i-14:0); Coenzyme A; Cytidine monophosphate; Cytidine triphosphate; Dihydroxyacetone phosphate; Glycerol 3-phosphate; Hydrogen Ion; Isodocosanoyl-CoA; Isotridecanoyl-CoA; LPA(i-13:0/0:0); NAD; NADH; PA(i-13:0/i-22:0); PG(i-13:0/i-22:0); PGP(i-13:0/i-22:0); Phosphate; Pyrophosphate; Water

Summary
Cardiolipin (CL) is an important component of the inner mitochondrial membrane where it constitutes about 20% of the total lipid composition. It is essential for the optimal function of numerous enzymes that are involved in mitochondrial energy metabolism. (Wikipedia) Cardiolipin biosynthesis occurs mainly in the mitochondria, but there also exists an alternative synthesis route for CDP-diacylglycerol that takes place in the endoplasmic reticulum. This second route may supplement this pathway. All membrane-localized enzymes are coloured dark green in the image. First, dihydroxyacetone phosphate (or glycerone phosphate) from glycolysis is used by the cytosolic enzyme glycerol-3-phosphate dehydrogenase [NAD(+)] to synthesize sn-glycerol 3-phosphate. Second, the mitochondrial outer membrane enzyme glycerol-3-phosphate acyltransferase esterifies an acyl-group to the sn-1 position of sn-glycerol 3-phosphate to form 1-acyl-sn-glycerol 3-phosphate (lysophosphatidic acid or LPA). Third, the enzyme 1-acyl-sn-glycerol-3-phosphate acyltransferase converts LPA into phosphatidic acid (PA or 1,2-diacyl-sn-glycerol 3-phosphate) by esterifying an acyl-group to the sn-2 position of the glycerol backbone. PA is then transferred to the inner mitochondrial membrane to continue cardiolipin synthesis. Fourth, magnesium-dependent phosphatidate cytidylyltransferase catalyzes the conversion of PA into CDP-diacylglycerol. Fifth, CDP-diacylglycerol--glycerol-3-phosphate 3-phosphatidyltransferase synthesizes phosphatidylglycerophosphate (PGP). Sixth, phosphatidylglycerophosphatase and protein-tyrosine phosphatase dephosphorylates PGP to form phosphatidylglycerol (PG). Last, cardiolipin synthase catalyzes the synthesis of cardiolipin by transferring a phosphatidyl group from a second CDP-diacylglycerol to PG. It requires a divalent metal cation cofactor. Newly synthesized cardiolipins undergo remodeling, a process carried out by the enzyme tafazzin. A mutated tafazzin gene disrupts this post-synthetic remodeling and causes Barth syndrome (BTHS), an X-linked human disease (PMID: 16973164). BTHS patients seem to lack acyl specificity and consequently, many potential cardiolipin species can exist (PMID: 16226238).

References
PMID 16678169, PMID 21173190, PMID 22409430, PMID 18238778, PMID 16460752, PMID 24549054, PMID 7772607, PMID 14702039, PMID 17974005